Porphyrin and chlorophyll metabolism in an organism or community that the file does not name
Subsystem of FNEF8-bin_29_2_model_KBase_model (celawson87/reverseEcology), a genome-scale metabolic model of an organism or community that the file does not name. It holds 14 reactions and 15 genes.
The model file names no subsystems; reactions are grouped by the subsystem or pathway that their identifiers have in BiGG, VMH, KEGG or MetaCyc, so a group may be only a fragment of its pathway.

- 4 H+ + UroporphyrinogenI <=> 4 CO2 + CoproporphyrinogenI in the cytosol_0. Uroporphyrinogen I carboxy-lyase (EC 4.1.1.37), encoded by FNEF8-bin_29_2.genome.CDS.4678.
- 2 5-Aminolevulinate => 2 H2O + H+ + Porphobilinogen in the cytosol_0. 5 aminolevulinate hydro lyase adding 5 aminolevulinate and cyclizing porphobilinogen forming (EC 4.2.1.24), encoded by FNEF8-bin_29_2.genome.CDS.4683.
- H2O + 4 Porphobilinogen => 4 NH3 + Hydroxymethylbilane in the cytosol_0. porphobilinogen 4 2 carboxyethyl 3 carboxymethylpyrrol 2 ylmethyltransferase hydrolysing (EC 2.5.1.61, 4.3.1.8), encoded by FNEF8-bin_29_2.genome.CDS.4682 or FNEF8-bin_29_2.genome.CDS.3111.
- Hydroxymethylbilane <=> H2O + UroporphyrinogenIII in the cytosol_0. Hydroxymethylbilane hydro-lyase(cyclizing) (EC 4.2.1.75), encoded by ((FNEF8-bin_29_2.genome.CDS.3112)) or ((FNEF8-bin_29_2.genome.CDS.3966)).
- 4 H+ + UroporphyrinogenIII <=> 4 CO2 + CoproporphyrinogenIII in the cytosol_0. Uroporphyrinogen-III carboxy-lyase (EC 4.1.1.37), encoded by FNEF8-bin_29_2.genome.CDS.4678.
- ATP + Adenosyl cobinamide <=> ADP + H+ + Adenosyl cobinamide phosphate in the cytosol_0. Adenosyl cobinamide kinase (EC 2.7.1.156), encoded by FNEF8-bin_29_2.genome.CDS.4033 or FNEF8-bin_29_2.genome.CDS.3359.
- GTP + Adenosyl cobinamide <=> GDP + H+ + Adenosyl cobinamide phosphate in the cytosol_0. rxn04413 (EC 2.7.1.156), encoded by FNEF8-bin_29_2.genome.CDS.4033 or FNEF8-bin_29_2.genome.CDS.3359.
- 5-Aminolevulinate <=> L-Glutamate1-semialdehyde in the cytosol_0. (S)-4-Amino-5-oxopentanoate 4,5-aminomutase (EC 5.4.3.8), encoded by FNEF8-bin_29_2.genome.CDS.4684.
- NADPH + H+ + L-Glutamyl-tRNA-Glu <=> NADP + L-Glutamate1-semialdehyde + tRNA-Glu in the cytosol_0. L glutamate semialdehyde NADP oxidoreductaseL glutamyl tRNAGlu forming (EC 1.2.1.70), encoded by FNEF8-bin_29_2.genome.CDS.4677.
- ATP + L-Glutamate + tRNA-Glu => PPi + AMP + H+ + L-Glutamyl-tRNA-Glu in the cytosol_0. L-Glutamate:tRNA(Glu) ligase (AMP-forming) (EC 6.1.1.17, 6.1.1.24), encoded by FNEF8-bin_29_2.genome.CDS.4066.
- 2 H+ + Cobalt-precorrin 8 <=> Cobyrinate in the cytosol_0. precorrin-8X methylmutase (EC 5.4.1.2, 5.4.99.60), encoded by FNEF8-bin_29_2.genome.CDS.3199.
- 3 O2 + 2 ProtoporphyrinogenIX <=> 6 H2O + 2 Protoporphyrin in the cytosol_0. Protoporphyrinogen-IX:oxygen oxidoreductase (EC 1.3.3.4), encoded by FNEF8-bin_29_2.genome.CDS.4679 or FNEF8-bin_29_2.genome.CDS.3107.
- Protoporphyrin + Fe2+ <=> Heme + 2 H+ in the cytosol_0. protoheme ferro lyase protoporphyrin forming (EC 4.99.1.1), encoded by FNEF8-bin_29_2.genome.CDS.4681.
- 3 H+ + Precorrin 8 <=> Hydrogenobyrinate in the cytosol_0. Precorrin 8X 11,12-methylmutase (EC 5.4.1.2, 5.4.99.61), encoded by FNEF8-bin_29_2.genome.CDS.3199.